Folate metabolism in Bacteroides nov ERR1022359
Subsystem of AGORA2 Bacteroides nov ERR1022359, a genome-scale metabolic model of Bacteroides nov ERR1022359, version 2.01. It holds 22 reactions and 16 genes.

1. 4-amino-4-deoxychorismate synthase, EC 2.6.1.85
   chorismate + L-glutamine => 4-amino-4-deoxychorismate + L-glutamate  (cytosol)
   Genes: ERR1022359.contigs.RAST.CDS.2538 or ERR1022359.contigs.RAST.CDS.2538 or ERR1022359.contigs.RAST.CDS.567
   MetaNetX MNXR30623

2. 4-aminobenzoate synthase, EC 4.1.3.38
   4-amino-4-deoxychorismate => 4-Aminobenzoate + H+ + Pyruvate  (cytosol)
   Genes: ERR1022359.contigs.RAST.CDS.568
   MetaNetX MNXR467

3. dihydropteroate synthase, EC 2.5.1.15
   2-Amino-4-hydroxy-6-hydroxymethyl-7,8-dihydropteridine + 4-Aminobenzoate => Dihydropteroate + H2O  (cytosol)
   Genes: ERR1022359.contigs.RAST.CDS.2385
   MetaNetX MNXR1587

4. dihydrofolate synthase, EC 6.3.2.12
   ATP + Dihydropteroate + L-glutamate => ADP + 7,8-Dihydrofolate + H+ + phosphate  (cytosol)
   Genes: ERR1022359.contigs.RAST.CDS.333 and ERR1022359.contigs.RAST.CDS.333
   MetaNetX MNXR32670

5. dihydrofolate reductase, EC 1.5.1.3
   7,8-Dihydrofolate + NADP+ <=> Folate + NADPH  (cytosol)
   Genes: ERR1022359.contigs.RAST.CDS.2322
   MetaNetX MNXR2269

6. Dihydrofolate Reductase, EC 1.5.1.3
   7,8-Dihydrofolate + H+ + NADPH <=> NADP+ + 5,6,7,8-Tetrahydrofolate  (cytosol)
   Genes: ERR1022359.contigs.RAST.CDS.2322
   Rhea 15012; KEGG R00939; MetaNetX MNXR97401

7. TetrahydrofolateL-glutamate gamma-ligase (ADP-forming), EC 6.3.2.17
   ATP + L-glutamate + 5,6,7,8-Tetrahydrofolate => ADP + H+ + phosphate + Tetrahydrofolyl-[Glu](2)  (cytosol)
   Genes: ERR1022359.contigs.RAST.CDS.333 and ERR1022359.contigs.RAST.CDS.333
   MetaNetX MNXR82872

8. Formate-Tetrahydrofolate Ligase, EC 6.3.2.17
   ATP + Formate + 5,6,7,8-Tetrahydrofolate => 10-Formyltetrahydrofolate + ADP + phosphate  (cytosol)
   Genes: ERR1022359.contigs.RAST.CDS.3002
   MetaNetX MNXR2319

9. Folylpolyglutamate Synthetase (10Fthf), EC 6.3.2.17
   10-Formyltetrahydrofolate + ATP + 4 L-glutamate => 10-formyltetrahydrofolate-[Glu](5) + ADP + 3 H2O + H+ + phosphate  (cytosol)
   Genes: ERR1022359.contigs.RAST.CDS.333 and ERR1022359.contigs.RAST.CDS.333
   MetaNetX MNXR81305

10. Methenyltetrahydrofolate Cyclohydrolase, EC 3.5.4.9
   H2O + 5,10-Methenyltetrahydrofolate <=> 10-Formyltetrahydrofolate + H+  (cytosol)
   Genes: ERR1022359.contigs.RAST.CDS.3002 or (ERR1022359.contigs.RAST.CDS.2547 and ERR1022359.contigs.RAST.CDS.2547)
   Rhea 23703; KEGG R01655; MetaNetX MNXR101748

11. dihydropteroate synthase, EC 2.5.1.15
   2-Amino-4-hydroxy-6-hydroxymethyl-7,8-dihydropteridine diphosphate + 4-Aminobenzoate => Dihydropteroate + Diphosphate  (cytosol)
   Genes: ERR1022359.contigs.RAST.CDS.2385
   MetaNetX MNXR69004

12. alkaline phosphatase (Dihydroneopterin), EC 3.1.3.1
   7,8-dihydroneopterin 3-triphosphate(4-) + 3 H2O => Dihydroneopterin + 2 H+ + 3 phosphate  (cytosol)
   Genes: ERR1022359.contigs.RAST.CDS.867 or ERR1022359.contigs.RAST.CDS.489
   MetaNetX MNXR603

13. dihydroneopterin aldolase, EC 4.1.2.25
   Dihydroneopterin => 2-Amino-4-hydroxy-6-hydroxymethyl-7,8-dihydropteridine + glycolaldehyde  (cytosol)
   Genes: ERR1022359.contigs.RAST.CDS.2541
   MetaNetX MNXR1567

14. 2-amino-4-hydroxy-6-hydroxymethyldihydropteridine diphosphokinase, EC 2.7.6.3
   2-Amino-4-hydroxy-6-hydroxymethyl-7,8-dihydropteridine + ATP => 2-Amino-4-hydroxy-6-hydroxymethyl-7,8-dihydropteridine diphosphate + AMP + H+  (cytosol)
   Genes: ERR1022359.contigs.RAST.CDS.1440
   MetaNetX MNXR55638

15. Meso-diaminopimelate D-dehydrogenase, EC 1.4.1.16
   meso-2,6-Diaminoheptanedioate + H2O + NADP+ <=> H+ + L-2-Amino-6-oxopimelate + NADPH + Ammonium  (cytosol)
   Genes: ERR1022359.contigs.RAST.CDS.122
   MetaNetX MNXR93769

16. 5-Formethyltetrahydrofolate Cyclo-Ligase, EC 6.3.3.2
   5-formyltetrahydrofolate(2-) + ATP => ADP + 5,10-Methenyltetrahydrofolate + phosphate  (cytosol)
   Genes: ERR1022359.contigs.RAST.CDS.152
   Rhea 10491; KEGG R02301; MetaNetX MNXR99668

17. Methylenetetrahydrofolate Dehydrogenase (NADP), EC 1.5.1.5
   5,10-Methylenetetrahydrofolate + NADP+ <=> 5,10-Methenyltetrahydrofolate + NADPH  (cytosol)
   Genes: ERR1022359.contigs.RAST.CDS.2547 and ERR1022359.contigs.RAST.CDS.2547
   Rhea 22815; KEGG R01220; MetaNetX MNXR101749

18. methylenetetrahydrofolate reductase NADPH2, EC 1.5.1.20
   5-Methyltetrahydrofolate + NADP+ <=> 2 H+ + 5,10-Methylenetetrahydrofolate + NADPH  (cytosol)
   Genes: ERR1022359.contigs.RAST.CDS.831
   MetaNetX MNXR3645

19. GTP 7, 8-8, 9-Dihydrolase, EC 3.5.4.16
   GTP + H2O => Formamidopyrimidine nucleoside triphosphate  (cytosol)
   Genes: ERR1022359.contigs.RAST.CDS.903
   MetaNetX MNXR2834

20. Formamidopyrimidine Nucleoside Triphosphate 7, 8-8, 9-Dihydrolase, EC 3.5.4.16
   Formamidopyrimidine nucleoside triphosphate + H2O => 2,5-Diaminopyrimidine nucleoside triphosphate + Formate + H+  (cytosol)
   Genes: ERR1022359.contigs.RAST.CDS.903
   MetaNetX MNXR85297

21. GTP 7, 8-8, 9-Dihydrolase, EC 3.5.4.16
   2,5-Diaminopyrimidine nucleoside triphosphate => 2,5-Diamino-6-(5-triphosphoryl-3,4-trihydroxy-2-oxopentyl)- amino-4-oxopyrimidine  (cytosol)
   Genes: ERR1022359.contigs.RAST.CDS.903
   MetaNetX MNXR74388

22. 2-Amino-4-Hydroxy-6- (Erythro-1, 2, 3-Trihydroxypropyl) Dihydropteridine Triphosphate 7, 8-8, 9-Dihydrolase, EC 3.5.4.16
   7,8-dihydroneopterin 3-triphosphate(4-) + H2O => 2,5-Diamino-6-(5-triphosphoryl-3,4-trihydroxy-2-oxopentyl)- amino-4-oxopyrimidine  (cytosol)
   Genes: ERR1022359.contigs.RAST.CDS.903
   MetaNetX MNXR74304